Biosynthesis of cofactors - Flavobacterium cyclinae
KEGG pathway fcc01240
Organism: Flavobacterium cyclinae (Prokaryotes > Bacteria > Bacteroidota > Flavobacterium)
Genes are placed on KEGG's reference pathway by orthology. The organism may not use every step.
Class: Pathway map

Heme biosynthesis, plants and bacteria, glutamate => heme (module M00121, complete in this genome):
Step 1: L-Glutamate => L-Glutamyl-tRNA(Glu). tRNA(Glu) + L-Glutamate + ATP <=> L-Glutamyl-tRNA(Glu) + Diphosphate + AMP (R05578, EC 6.1.1.17). Catalysed by glutamyl-tRNA synthetase: gltX (LOS86_00205).
Step 2: L-Glutamyl-tRNA(Glu) => (S)-4-Amino-5-oxopentanoate. L-Glutamyl-tRNA(Glu) + NADPH + H+ <=> (S)-4-Amino-5-oxopentanoate + tRNA(Glu) + NADP+ (R04109, EC 1.2.1.70). Catalysed by glutamyl-tRNA reductase: hemA (LOS86_00730).
Step 3: (S)-4-Amino-5-oxopentanoate => 5-Aminolevulinate. 5-Aminolevulinate <=> (S)-4-Amino-5-oxopentanoate (R02272, EC 5.4.3.8). Catalysed by glutamate-1-semialdehyde 2,1-aminomutase: hemL (LOS86_03450).
Step 4: 5-Aminolevulinate => Porphobilinogen. 2 5-Aminolevulinate <=> Porphobilinogen + 2 H2O (R00036, EC 4.2.1.24). Catalysed by porphobilinogen synthase: hemB (LOS86_00685).
Step 5: Porphobilinogen => Hydroxymethylbilane. 4 Porphobilinogen + H2O <=> Hydroxymethylbilane + 4 Ammonia (R00084, EC 2.5.1.61). Catalysed by hydroxymethylbilane synthase: hemC (LOS86_00725).
Step 6: Hydroxymethylbilane => Uroporphyrinogen III. Hydroxymethylbilane <=> Uroporphyrinogen III + H2O (R03165, EC 4.2.1.75). Catalysed by uroporphyrinogen-III synthase: LOS86_00710, LOS86_01510.
Step 7: Uroporphyrinogen III => Coproporphyrinogen III. Uroporphyrinogen III <=> Coproporphyrinogen III + 4 CO2 (R03197, EC 4.1.1.37). Catalysed by uroporphyrinogen decarboxylase: hemE (LOS86_00705).
Step 8: Coproporphyrinogen III => Protoporphyrinogen IX. Coproporphyrinogen III + Oxygen <=> Protoporphyrinogen IX + 2 CO2 + 2 H2O (R03220, EC 1.3.3.3). Catalysed by coproporphyrinogen III oxidase: hemF (LOS86_00700). Alternatively: Coproporphyrinogen III + 2 S-Adenosyl-L-methionine <=> Protoporphyrinogen IX + 2 CO2 + 2 L-Methionine + 2 5'-Deoxyadenosine (R06895, EC 1.3.98.3). Catalysed by oxygen-independent coproporphyrinogen III oxidase: hemN (LOS86_08590).
Step 9: Protoporphyrinogen IX => Protoporphyrin. Protoporphyrinogen IX + 3 Acceptor <=> Protoporphyrin + 3 Reduced acceptor (R12605, EC 1.3.99.-). Catalysed by protoporphyrinogen IX oxidase: LOS86_00745.
Step 10: Protoporphyrin => Heme. Protoporphyrin + Fe2+ <=> Heme + 2 H+ (R00310, EC 4.98.1.1). Catalysed by protoporphyrin/coproporphyrin ferrochelatase: hemH (LOS86_00740).

Pyrimidine ribonucleotide biosynthesis, UMP => UDP/UTP,CDP/CTP (module M00052, complete in this genome):
Step 1: UMP <=> UDP. ATP + UMP <=> ADP + UDP (R00158, EC 2.7.4.22). Catalysed by uridylate kinase: pyrH (LOS86_01435).
Step 2: UDP <=> UTP. ATP + UDP <=> ADP + UTP (R00156, EC 2.7.4.6). Catalysed by nucleoside-diphosphate kinase: LOS86_10005.
Step 3: UTP => CTP. ATP + UTP + Ammonia <=> ADP + Orthophosphate + CTP (R00571, EC 6.3.4.2). Catalysed by CTP synthase: LOS86_09560. Alternatively: ATP + UTP + L-Glutamine + H2O <=> ADP + Orthophosphate + CTP + L-Glutamate (R00573, EC 6.3.4.2). Catalysed by CTP synthase: LOS86_09560.
Step 4: CTP <=> CDP. ATP + CDP <=> ADP + CTP (R00570, EC 2.7.4.6). Catalysed by nucleoside-diphosphate kinase: LOS86_10005.

NAD biosynthesis, aspartate => quinolinate => NAD (module M00115, complete in this genome):
Step 1: L-Aspartate => Iminoaspartate. L-Aspartate + Oxygen <=> Iminoaspartate + Hydrogen peroxide (R00481, EC 1.4.3.16). Catalysed by L-aspartate oxidase: nadB (LOS86_03340).
Step 2: Iminoaspartate => Quinolinate. Quinolinate + 2 H2O + Orthophosphate <=> Iminoaspartate + Glycerone phosphate (R04292, EC 2.5.1.72). Catalysed by quinolinate synthase: nadA (LOS86_03345).
Step 3: Quinolinate => Nicotinate D-ribonucleotide. Nicotinate D-ribonucleotide + Diphosphate + CO2 <=> Quinolinate + 5-Phospho-alpha-D-ribose 1-diphosphate (R03348, EC 2.4.2.19). Catalysed by nicotinate-nucleotide pyrophosphorylase (carboxylating): nadC (LOS86_09485).
Step 4: Nicotinate D-ribonucleotide => Deamino-NAD+. ATP + Nicotinate D-ribonucleotide <=> Diphosphate + Deamino-NAD+ (R03005, EC 2.7.7.18). Catalysed by nicotinate-nucleotide adenylyltransferase: LOS86_13430.
Step 5: Deamino-NAD+ => NAD+. ATP + Deamino-NAD+ + Ammonia <=> AMP + Diphosphate + NAD+ (R00189, EC 6.3.1.5). Catalysed by NAD+ synthase: nadE (LOS86_02640).

Coenzyme A biosynthesis, pantothenate => CoA (module M00120, complete in this genome):
Step 1: Pantothenate => D-4'-Phosphopantothenate. ATP + Pantothenate <=> ADP + D-4'-Phosphopantothenate (R03018, EC 2.7.1.33). Catalysed by type III pantothenate kinase: LOS86_12445.
Step 2: D-4'-Phosphopantothenate => (R)-4'-Phosphopantothenoyl-L-cysteine. CTP + D-4'-Phosphopantothenate + L-Cysteine <=> CMP + Diphosphate + (R)-4'-Phosphopantothenoyl-L-cysteine (R04231, EC 6.3.2.5). Catalysed by phosphopantothenoylcysteine decarboxylase / phosphopantothenate---cysteine ligase: coaBC (LOS86_09220).
Step 3: (R)-4'-Phosphopantothenoyl-L-cysteine => Pantetheine 4'-phosphate. (R)-4'-Phosphopantothenoyl-L-cysteine <=> Pantetheine 4'-phosphate + CO2 (R03269, EC 4.1.1.36). Catalysed by phosphopantothenoylcysteine decarboxylase / phosphopantothenate---cysteine ligase: coaBC.
Step 4: Pantetheine 4'-phosphate => Dephospho-CoA. ATP + Pantetheine 4'-phosphate <=> Diphosphate + Dephospho-CoA (R03035, EC 2.7.7.3). Catalysed by pantetheine-phosphate adenylyltransferase: coaD (LOS86_05235).
Step 5: Dephospho-CoA => CoA. ATP + Dephospho-CoA <=> ADP + CoA (R00130, EC 2.7.1.24). Catalysed by dephospho-CoA kinase: coaE (LOS86_09190).

Adenine ribonucleotide biosynthesis, IMP => ADP,ATP (module M00049, complete in this genome):
Step 1: IMP => N6-(1,2-Dicarboxyethyl)-AMP. GTP + IMP + L-Aspartate <=> GDP + Orthophosphate + N6-(1,2-Dicarboxyethyl)-AMP (R01135, EC 6.3.4.4). Catalysed by adenylosuccinate synthase: LOS86_10370.
Step 2: N6-(1,2-Dicarboxyethyl)-AMP => AMP. N6-(1,2-Dicarboxyethyl)-AMP <=> Fumarate + AMP (R01083, EC 4.3.2.2). Catalysed by adenylosuccinate lyase: purB (LOS86_05085).
Step 3: AMP => ADP. ATP + AMP <=> 2 ADP (R00127, EC 2.7.4.3). Catalysed by adenylate kinase: LOS86_11730.
Step 4: ADP => ATP. ATP + NDP <=> ADP + Nucleoside triphosphate (R00331, EC 2.7.4.6). Catalysed by nucleoside-diphosphate kinase: LOS86_10005.

C1-unit interconversion, prokaryotes (module M00140, complete in this genome):
Step 1: Tetrahydrofolate => 5,10-Methylenetetrahydrofolate. 5,10-Methylenetetrahydrofolate + Glycine + H2O <=> Tetrahydrofolate + L-Serine (R00945, EC 2.1.2.1). Catalysed by glycine hydroxymethyltransferase: LOS86_09390.
Step 2: 5,10-Methylenetetrahydrofolate <=> 5,10-Methenyltetrahydrofolate. 5,10-Methylenetetrahydrofolate + NADP+ <=> 5,10-Methenyltetrahydrofolate + NADPH (R01220, EC 1.5.1.5). Catalysed by methylenetetrahydrofolate dehydrogenase (NADP+) / methenyltetrahydrofolate cyclohydrolase: LOS86_10725.
Step 3: 5,10-Methenyltetrahydrofolate <=> 10-Formyltetrahydrofolate. 5,10-Methenyltetrahydrofolate + H2O <=> 10-Formyltetrahydrofolate + H+ (R01655, EC 3.5.4.9). Catalysed by methylenetetrahydrofolate dehydrogenase (NADP+) / methenyltetrahydrofolate cyclohydrolase: LOS86_10725.
Step 4: 10-Formyltetrahydrofolate => Tetrahydrofolate. Tetrahydrofolate + Formate + ATP <=> ADP + Orthophosphate + 10-Formyltetrahydrofolate (R00943, EC 6.3.4.3). Catalysed by formate--tetrahydrofolate ligase: LOS86_09900.

Lipoic acid biosynthesis, plants and bacteria, octanoyl-ACP => dihydrolipoyl-E2/H (module M00881, complete in this genome):
Step 1: Octanoyl-[acp] => [Lipoyl-carrier protein E2]-N6-octanoyl-L-lysine. Octanoyl-[acp] + Lipoyl-carrier protein E2 <=> [Lipoyl-carrier protein E2]-N6-octanoyl-L-lysine + Acyl-carrier protein (R12427, EC 2.3.1.181). Catalysed by lipoyl(octanoyl) transferase: lipB (LOS86_03475).
Step 2: [Lipoyl-carrier protein E2]-N6-octanoyl-L-lysine => Enzyme N6-(dihydrolipoyl)lysine. [Lipoyl-carrier protein E2]-N6-octanoyl-L-lysine + [Fe-S] cluster scaffold protein carrying a [4Fe-4S]2+ cluster + 2 S-Adenosyl-L-methionine + 2 Reduced [2Fe-2S] ferredoxin + 8 H+ <=> Enzyme N6-(dihydrolipoyl)lysine + [Fe-S] cluster scaffold protein + 2 Hydrogen sulfide + 4 Fe2+ + 2 L-Methionine + 2 5'-Deoxyadenosine + 2 Oxidized [2Fe-2S] ferredoxin (R12423, EC 2.8.1.8). Catalysed by lipoyl synthase: lipA (LOS86_03690).
Step 3: From the substrate of step 1: Octanoyl-[acp] => [Glycine cleavage system H]-N6-octanoyl-L-lysine. Octanoyl-[acp] + Glycine cleavage system H <=> [Glycine cleavage system H]-N6-octanoyl-L-lysine + Acyl-carrier protein (R12428, EC 2.3.1.181). Catalysed by lipoyl(octanoyl) transferase: lipB.
Step 4: [Glycine cleavage system H]-N6-octanoyl-L-lysine => Dihydrolipoylprotein. [Glycine cleavage system H]-N6-octanoyl-L-lysine + [Fe-S] cluster scaffold protein carrying a [4Fe-4S]2+ cluster + 2 S-Adenosyl-L-methionine + 2 Reduced [2Fe-2S] ferredoxin + 8 H+ <=> Dihydrolipoylprotein + [Fe-S] cluster scaffold protein + 2 Hydrogen sulfide + 4 Fe2+ + 2 L-Methionine + 2 5'-Deoxyadenosine + 2 Oxidized [2Fe-2S] ferredoxin (R12424, EC 2.8.1.8). Catalysed by lipoyl synthase: lipA.

Riboflavin biosynthesis, plants and bacteria, GTP => riboflavin/FMN/FAD (module M00125, partly present):
Step 1: GTP => 2,5-Diamino-6-(5-phospho-D-ribosylamino)pyrimidin-4(3H)-one. GTP + 4 H2O <=> Formate + 2,5-Diamino-6-(5-phospho-D-ribosylamino)pyrimidin-4(3H)-one + 2 Orthophosphate (R00425, EC 3.5.4.25). Catalysed by 3,4-dihydroxy 2-butanone 4-phosphate synthase / GTP cyclohydrolase II: ribB (LOS86_08650).
Step 2: 2,5-Diamino-6-(5-phospho-D-ribosylamino)pyrimidin-4(3H)-one => 5-Amino-6-(5'-phosphoribosylamino)uracil. 2,5-Diamino-6-(5-phospho-D-ribosylamino)pyrimidin-4(3H)-one + H2O <=> 5-Amino-6-(5'-phosphoribosylamino)uracil + Ammonia (R03459, EC 3.5.4.26). Catalysed by diaminohydroxyphosphoribosylaminopyrimidine deaminase / 5-amino-6-(5-phosphoribosylamino)uracil reductase: ribD (LOS86_03945).
Step 3: 5-Amino-6-(5'-phosphoribosylamino)uracil => 5-Amino-6-(5'-phospho-D-ribitylamino)uracil. 5-Amino-6-(5'-phospho-D-ribitylamino)uracil + NADP+ <=> 5-Amino-6-(5'-phosphoribosylamino)uracil + NADPH + H+ (R03458, EC 1.1.1.193). Catalysed by diaminohydroxyphosphoribosylaminopyrimidine deaminase / 5-amino-6-(5-phosphoribosylamino)uracil reductase: ribD.
Step 4: 5-Amino-6-(5'-phospho-D-ribitylamino)uracil => 5-Amino-6-(1-D-ribitylamino)uracil. Reaction R07280. No gene is listed for this step.
Step 5: New starting compound: D-Ribulose 5-phosphate => L-3,4-Dihydroxybutan-2-one 4-phosphate. D-Ribulose 5-phosphate <=> L-3,4-Dihydroxybutan-2-one 4-phosphate + Formate (R07281, EC 4.1.99.12). Catalysed by 3,4-dihydroxy 2-butanone 4-phosphate synthase / GTP cyclohydrolase II: ribB.
Step 6: 5-Amino-6-(1-D-ribitylamino)uracil + L-3,4-Dihydroxybutan-2-one 4-phosphate => 6,7-Dimethyl-8-(D-ribityl)lumazine. 5-Amino-6-(1-D-ribitylamino)uracil + L-3,4-Dihydroxybutan-2-one 4-phosphate <=> 6,7-Dimethyl-8-(D-ribityl)lumazine + 2 H2O + Orthophosphate (R04457, EC 2.5.1.78). Catalysed by 6,7-dimethyl-8-ribityllumazine synthase: ribH (LOS86_03725).
Step 7: 6,7-Dimethyl-8-(D-ribityl)lumazine => Riboflavin. 2 6,7-Dimethyl-8-(D-ribityl)lumazine <=> Riboflavin + 5-Amino-6-(1-D-ribitylamino)uracil (R00066, EC 2.5.1.9). Catalysed by riboflavin synthase: LOS86_13035.
Step 8: Riboflavin => FMN. ATP + Riboflavin <=> ADP + FMN (R00549, EC 2.7.1.26). Catalysed by riboflavin kinase / FMN adenylyltransferase: LOS86_13100.
Step 9: FMN => FAD. ATP + FMN <=> Diphosphate + FAD (R00161, EC 2.7.7.2). Catalysed by riboflavin kinase / FMN adenylyltransferase: LOS86_13100.

Tetrahydrofolate biosynthesis, mediated by ribA and trpF, GTP => THF (module M00840, partly present):
Step 1: GTP => 2,5-Diamino-6-(5-phospho-D-ribosylamino)pyrimidin-4(3H)-one. Reaction R00425 (ribB), as in step 1 of module M00125.
Step 2: 2,5-Diamino-6-(5-phospho-D-ribosylamino)pyrimidin-4(3H)-one => Dihydroneopterin phosphate. Reaction R11072. No gene is listed for this step.
Step 3: Dihydroneopterin phosphate => 7,8-Dihydroneopterin. Reaction R04621. No gene is listed for this step.
Step 4: 7,8-Dihydroneopterin => 6-(Hydroxymethyl)-7,8-dihydropterin. 7,8-Dihydroneopterin <=> Glycolaldehyde + 6-(Hydroxymethyl)-7,8-dihydropterin (R03504, EC 4.1.2.25). Catalysed by 7,8-dihydroneopterin aldolase/epimerase/oxygenase: folB (LOS86_00220).
Step 5: 6-(Hydroxymethyl)-7,8-dihydropterin => 6-Hydroxymethyl-7,8-dihydropterin diphosphate. Reaction R03503. No gene is listed for this step.
Step 6: From the product of step 4: 6-(Hydroxymethyl)-7,8-dihydropterin => Dihydropteroate. 6-(Hydroxymethyl)-7,8-dihydropterin + 4-Aminobenzoate <=> Dihydropteroate + H2O (R03066, EC 2.5.1.15). Catalysed by dihydropteroate synthase: folP (LOS86_05380).
Step 7: From the product of step 5: 6-Hydroxymethyl-7,8-dihydropterin diphosphate => Dihydropteroate. 6-Hydroxymethyl-7,8-dihydropterin diphosphate + 4-Aminobenzoate <=> Diphosphate + Dihydropteroate (R03067, EC 2.5.1.15). Catalysed by dihydropteroate synthase: folP.
Step 8: Dihydropteroate => Dihydrofolate. ATP + Dihydropteroate + L-Glutamate <=> ADP + Orthophosphate + Dihydrofolate (R02237, EC 6.3.2.12, 6.3.2.17). Catalysed by dihydrofolate synthase / folylpolyglutamate synthase: LOS86_11905.
Step 9: Dihydrofolate <=> Tetrahydrofolate. Tetrahydrofolate + NAD+ <=> Dihydrofolate + NADH + H+ (R00936, EC 1.5.1.3). Catalysed by dihydrofolate reductase: LOS86_12300. Alternatively: Tetrahydrofolate + NADP+ <=> Dihydrofolate + NADPH + H+ (R00939, EC 1.5.1.3). Catalysed by dihydrofolate reductase: LOS86_12300.

NAD biosynthesis, tryptophan => quinolinate => NAD (module M00912, partly present):
Step 1: L-Tryptophan => L-Formylkynurenine. L-Tryptophan + Oxygen <=> L-Formylkynurenine (R00678, EC 1.13.11.11). Catalysed by tryptophan 2,3-dioxygenase: LOS86_13315.
Step 2: L-Formylkynurenine => L-Kynurenine. Reaction R01959. No gene is listed for this step.
Step 3: L-Kynurenine => 3-Hydroxy-L-kynurenine. L-Kynurenine + Oxygen + NADPH + H+ <=> 3-Hydroxy-L-kynurenine + NADP+ + H2O (R01960, EC 1.14.13.9). Catalysed by kynurenine 3-monooxygenase: LOS86_12030.
Step 4: 3-Hydroxy-L-kynurenine => 3-Hydroxyanthranilate. 3-Hydroxy-L-kynurenine + H2O <=> 3-Hydroxyanthranilate + L-Alanine (R02668, EC 3.7.1.3). Catalysed by kynureninase: kynU (LOS86_12070).
Step 5: 3-Hydroxyanthranilate => 2-Amino-3-carboxymuconate semialdehyde. 3-Hydroxyanthranilate + Oxygen <=> 2-Amino-3-carboxymuconate semialdehyde (R02665, EC 1.13.11.6). Catalysed by 3-hydroxyanthranilate 3,4-dioxygenase: LOS86_13575.
Step 6: 2-Amino-3-carboxymuconate semialdehyde => Quinolinate. Quinolinate + H2O <=> 2-Amino-3-carboxymuconate semialdehyde (R04293). Non-enzymatic.
Step 7: Quinolinate => Nicotinate D-ribonucleotide. Reaction R03348 (nadC), as in step 3 of module M00115.
Step 8: Nicotinate D-ribonucleotide => Deamino-NAD+. Reaction R03005 (LOS86_13430), as in step 4 of module M00115.
Step 9: Deamino-NAD+ => NAD+. Reaction R00189 (nadE), as in step 5 of module M00115.

De novo pyrimidine biosynthesis, glutamine (+ PRPP) => UMP (module M00051, partly present):
Step 1: L-Glutamine => Carbamoyl phosphate. 2 ATP + L-Glutamine + HCO3- + H2O <=> 2 ADP + Orthophosphate + L-Glutamate + Carbamoyl phosphate (R00575, EC 6.3.5.5). Catalysed by carbamoyl-phosphate synthase large subunit: carB (LOS86_04470); carbamoyl-phosphate synthase small subunit: carA (LOS86_11475).
Step 2: Carbamoyl phosphate => N-Carbamoyl-L-aspartate. Carbamoyl phosphate + L-Aspartate <=> Orthophosphate + N-Carbamoyl-L-aspartate (R01397, EC 2.1.3.2). Catalysed by aspartate carbamoyltransferase catalytic subunit: LOS86_05850.
Step 3: N-Carbamoyl-L-aspartate => (S)-Dihydroorotate. (S)-Dihydroorotate + H2O <=> N-Carbamoyl-L-aspartate (R01993, EC 3.5.2.3). Catalysed by dihydroorotase: LOS86_01525, LOS86_08610.
Step 4: (S)-Dihydroorotate => Orotate. (S)-Dihydroorotate + Quinone <=> Orotate + Hydroquinone (R01868, EC 1.3.5.2). Catalysed by dihydroorotate dehydrogenase: LOS86_05045.
Step 5: Orotate + 5-Phospho-alpha-D-ribose 1-diphosphate => Orotidine 5'-phosphate. Orotidine 5'-phosphate + Diphosphate <=> Orotate + 5-Phospho-alpha-D-ribose 1-diphosphate (R01870, EC 2.4.2.10). Catalysed by orotate phosphoribosyltransferase: pyrE (LOS86_05195).
Step 6: Orotidine 5'-phosphate => UMP. Orotidine 5'-phosphate <=> UMP + CO2 (R00965, EC 4.1.1.23). Catalysed by orotidine-5'-phosphate decarboxylase: pyrF (LOS86_04910).

Menaquinone biosynthesis, chorismate (+ polyprenyl-PP) => menaquinol (module M00116, partly present):
Step 1: Chorismate <=> Isochorismate. Reaction R01717. No gene is listed for this step.
Step 2: Isochorismate => 2-Succinyl-5-enolpyruvyl-6-hydroxy-3-cyclohexene-1-carboxylate. Isochorismate + 2-Oxoglutarate <=> 2-Succinyl-5-enolpyruvyl-6-hydroxy-3-cyclohexene-1-carboxylate + CO2 (R08165, EC 2.2.1.9). Catalysed by 2-succinyl-5-enolpyruvyl-6-hydroxy-3-cyclohexene-1-carboxylate synthase: menD (LOS86_04540).
Step 3: 2-Succinyl-5-enolpyruvyl-6-hydroxy-3-cyclohexene-1-carboxylate => (1R,6R)-6-Hydroxy-2-succinylcyclohexa-2,4-diene-1-carboxylate. Reaction R08166. No gene is listed for this step.
Step 4: (1R,6R)-6-Hydroxy-2-succinylcyclohexa-2,4-diene-1-carboxylate => 2-Succinylbenzoate. Reaction R04031. No gene is listed for this step.
Step 5: 2-Succinylbenzoate => 2-Succinylbenzoyl-CoA. ATP + 2-Succinylbenzoate + CoA <=> AMP + Diphosphate + 2-Succinylbenzoyl-CoA (R04030, EC 6.2.1.26). Catalysed by o-succinylbenzoate---CoA ligase: LOS86_06205.
Step 6: 2-Succinylbenzoyl-CoA => 1,4-Dihydroxy-2-naphthoyl-CoA. 2-Succinylbenzoyl-CoA <=> 1,4-Dihydroxy-2-naphthoyl-CoA + H2O (R07263, EC 4.1.3.36). Catalysed by naphthoate synthase: LOS86_08400.
Step 7: 1,4-Dihydroxy-2-naphthoyl-CoA => 1,4-Dihydroxy-2-naphthoate. 1,4-Dihydroxy-2-naphthoyl-CoA + H2O <=> 1,4-Dihydroxy-2-naphthoate + CoA (R07262, EC 3.1.2.28). Catalysed by 1,4-dihydroxy-2-naphthoyl-CoA hydrolase: LOS86_08290.
Step 8: 1,4-Dihydroxy-2-naphthoate + all-trans-Polyprenyl diphosphate => Demethylmenaquinol. all-trans-Polyprenyl diphosphate + 1,4-Dihydroxy-2-naphthoate <=> Demethylmenaquinol + Diphosphate + CO2 (R10757, EC 2.5.1.74). Catalysed by 1,4-dihydroxy-2-naphthoate polyprenyltransferase: menA (LOS86_08375).
Step 9: Demethylmenaquinol => Menaquinol. Demethylmenaquinol + S-Adenosyl-L-methionine <=> Menaquinol + S-Adenosyl-L-homocysteine (R09736, EC 2.1.1.163). Catalysed by demethylmenaquinone methyltransferase / 2-methoxy-6-polyprenyl-1,4-benzoquinol methylase: ubiE (LOS86_12305).

Pantothenate biosynthesis, valine/L-aspartate => pantothenate (module M00119, partly present):
Step 1: L-Valine <=> 3-Methyl-2-oxobutanoic acid. L-Valine + 2-Oxoglutarate <=> 3-Methyl-2-oxobutanoic acid + L-Glutamate (R01214, EC 2.6.1.42). Catalysed by branched-chain amino acid aminotransferase: LOS86_04255, LOS86_06550, LOS86_09040.
Step 2: 3-Methyl-2-oxobutanoic acid => 2-Dehydropantoate. 5,10-Methylenetetrahydrofolate + 3-Methyl-2-oxobutanoic acid + H2O <=> Tetrahydrofolate + 2-Dehydropantoate (R01226, EC 2.1.2.11). Catalysed by 3-methyl-2-oxobutanoate hydroxymethyltransferase: panB (LOS86_05750).
Step 3: 2-Dehydropantoate => (R)-Pantoate. Reaction R02472. No gene is listed for this step.
Step 4: New starting compound: L-Aspartate => beta-Alanine. L-Aspartate <=> beta-Alanine + CO2 (R00489, EC 4.1.1.11). Catalysed by aspartate 1-decarboxylase: LOS86_01235; tyrosine decarboxylase / aspartate 1-decarboxylase: LOS86_13350.
Step 5: (R)-Pantoate + beta-Alanine => Pantothenate. ATP + (R)-Pantoate + beta-Alanine <=> AMP + Diphosphate + Pantothenate (R02473, EC 6.3.2.1). Catalysed by pantoate--beta-alanine ligase: panC (LOS86_01240).

Further reactions:
* Malonyl-[acp] methyl ester => 3-Ketoglutaryl-[acp] methyl ester. Malonyl-[acp] methyl ester + Malonyl-[acyl-carrier protein] <=> 3-Ketoglutaryl-[acp] methyl ester + CO2 + Acyl-carrier protein (R10115, EC 2.3.1.179). Catalysed by 3-oxoacyl-[acyl-carrier-protein] synthase II: fabF (LOS86_13260).
* 3-Ketoglutaryl-[acp] methyl ester => 3-Hydroxyglutaryl-[acp] methyl ester. 3-Ketoglutaryl-[acp] methyl ester + NADPH + H+ <=> 3-Hydroxyglutaryl-[acp] methyl ester + NADP+ (R10116, EC 1.1.1.100). Catalysed by 3-oxoacyl-[acyl-carrier protein] reductase: fabG (LOS86_09435).
* Glutaryl-[acp] methyl ester => 3-Ketopimeloyl-[acp] methyl ester. Glutaryl-[acp] methyl ester + Malonyl-[acyl-carrier protein] <=> 3-Ketopimeloyl-[acp] methyl ester + CO2 + Acyl-carrier protein (R10119, EC 2.3.1.179). Catalysed by 3-oxoacyl-[acyl-carrier-protein] synthase II: fabF.
* 3-Ketopimeloyl-[acp] methyl ester => 3-Hydroxypimeloyl-[acp] methyl ester. 3-Ketopimeloyl-[acp] methyl ester + NADPH + H+ <=> 3-Hydroxypimeloyl-[acp] methyl ester + NADP+ (R10120, EC 1.1.1.100). Catalysed by 3-oxoacyl-[acyl-carrier protein] reductase: fabG.
* Thiamin monophosphate => Thiamin diphosphate. ATP + Thiamin monophosphate <=> ADP + Thiamin diphosphate (R00617, EC 2.7.4.16). Catalysed by thiamine-monophosphate kinase: thiL (LOS86_13120).
* 2-Methoxy-6-all-trans-polyprenyl-1,4-benzoquinol => 5-Methoxy-2-methyl-3-(all-trans-polyprenyl)benzene-1,4-diol. S-Adenosyl-L-methionine + 2-Methoxy-6-all-trans-polyprenyl-1,4-benzoquinol <=> S-Adenosyl-L-homocysteine + 5-Methoxy-2-methyl-3-(all-trans-polyprenyl)benzene-1,4-diol (R09737, EC 2.1.1.201). Catalysed by demethylmenaquinone methyltransferase / 2-methoxy-6-polyprenyl-1,4-benzoquinol methylase: ubiE.
* Cob(II)yrinate a,c diamide => Adenosyl cobyrinate a,c diamide. 2 ATP + 2 Cob(II)yrinate a,c diamide + [Reduced NADPH---hemoprotein reductase] <=> 2 Triphosphate + 2 Adenosyl cobyrinate a,c diamide + [Oxidized NADPH---hemoprotein reductase] (R12184, EC 2.5.1.17). Catalysed by cob(I)alamin adenosyltransferase: LOS86_08850.
* Coproporphyrin III => Fe-coproporphyrin III. Fe-coproporphyrin III + 2 H+ <=> Coproporphyrin III + Fe2+ (R11329, EC 4.99.1.9). Catalysed by protoporphyrin/coproporphyrin ferrochelatase: hemH.
* D-Fructose 6-phosphate => D-Mannose 6-phosphate. D-Mannose 6-phosphate <=> D-Fructose 6-phosphate (R00772, EC 5.3.1.8). Catalysed by mannose-6-phosphate isomerase: LOS86_10895.
* UDP-glucose => UDP-glucuronate. UDP-glucose + H2O + 2 NAD+ <=> UDP-glucuronate + 2 NADH + 2 H+ (R00286, EC 1.1.1.22). Catalysed by UDPglucose 6-dehydrogenase: LOS86_11410.
* 2-Oxo-3-hydroxy-4-phosphobutanoate <=> O-Phospho-4-hydroxy-L-threonine. O-Phospho-4-hydroxy-L-threonine + 2-Oxoglutarate <=> 2-Oxo-3-hydroxy-4-phosphobutanoate + L-Glutamate (R05085, EC 2.6.1.52). Catalysed by phosphoserine aminotransferase: serC (LOS86_09955).
* 3-Amino-2-oxopropyl phosphate => Pyridoxine phosphate. 3-Amino-2-oxopropyl phosphate + 1-Deoxy-D-xylulose 5-phosphate <=> Pyridoxine phosphate + Orthophosphate + 2 H2O (R05838, EC 2.6.99.2). Catalysed by pyridoxine 5-phosphate synthase: LOS86_02205.
* Pyridoxine phosphate => Pyridoxal phosphate. Pyridoxine phosphate + Oxygen <=> Hydrogen peroxide + Pyridoxal phosphate (R00278, EC 1.4.3.5). Catalysed by pyridoxamine 5'-phosphate oxidase: pdxH (LOS86_08235).
* Thiamine => Thiamin diphosphate. ATP + Thiamine <=> AMP + Thiamin diphosphate (R00619, EC 2.7.6.2). Catalysed by thiamine pyrophosphokinase: LOS86_04975.
* L-Tyrosine => Tyramine. L-Tyrosine <=> Tyramine + CO2 (R00736, EC 4.1.1.25). Catalysed by tyrosine decarboxylase / aspartate 1-decarboxylase: LOS86_13350.
* GTP => (8S)-3',8-Cyclo-7,8-dihydroguanosine 5'-triphosphate. GTP + S-Adenosyl-L-methionine + Reduced acceptor <=> (8S)-3',8-Cyclo-7,8-dihydroguanosine 5'-triphosphate + 5'-Deoxyadenosine + L-Methionine + Acceptor (R09394, EC 4.1.99.22). Catalysed by GTP 3',8-cyclase: moaA (LOS86_03205).
* Precursor Z => Molybdopterin. Precursor Z + 2 Thiocarboxy-[sulfur-carrier protein] <=> Molybdopterin + 2 Sulfur-carrier protein (R09395, EC 2.8.1.12). Catalysed by molybdopterin synthase catalytic subunit: LOS86_03195.
* Chorismate => 4-Amino-4-deoxychorismate. Chorismate + L-Glutamine <=> 4-Amino-4-deoxychorismate + L-Glutamate (R01716, EC 2.6.1.85). Catalysed by para-aminobenzoate synthetase component I: LOS86_05710.
* Heme => Heme O. Heme + H2O + trans,trans-Farnesyl diphosphate <=> Heme O + Diphosphate (R07411, EC 2.5.1.141). Catalysed by heme o synthase: cyoE (LOS86_02080).
* Heme O => Heme A. Heme O + H2O + 2 Acceptor <=> Heme A + 2 Reduced acceptor (R07412, EC 1.17.99.9). Catalysed by heme a synthase: LOS86_10510.
* GTP => 7,8-Dihydroneopterin 3'-triphosphate. GTP + H2O <=> 7,8-Dihydroneopterin 3'-triphosphate + Formate (R00424, EC 3.5.4.16). Catalysed by GTP cyclohydrolase IA: folE (LOS86_08965), folE (LOS86_10210).
* 7,8-Dihydroneopterin 3'-triphosphate => 6-Pyruvoyltetrahydropterin. 7,8-Dihydroneopterin 3'-triphosphate <=> 6-Pyruvoyltetrahydropterin + Triphosphate (R04286, EC 4.2.3.12). Catalysed by 6-pyruvoyltetrahydropterin/6-carboxytetrahydropterin synthase: LOS86_10905, LOS86_12850.
* NAD+ => NADP+. ATP + NAD+ <=> ADP + NADP+ (R00104, EC 2.7.1.23). Catalysed by NAD+ kinase: LOS86_02195.
* Dihydrofolate <=> Folate. Dihydrofolate + NAD+ <=> Folate + NADH + H+ (R02235, EC 1.5.1.3). Catalysed by dihydrofolate reductase: LOS86_12300.
* Folate => Tetrahydrofolate. Tetrahydrofolate + 2 NAD+ <=> Folate + 2 NADH + 2 H+ (R00937, EC 1.5.1.3). Catalysed by dihydrofolate reductase: LOS86_12300.
* Tetrahydrofolate <=> THF-L-glutamate. ATP + Tetrahydrofolate + L-Glutamate <=> ADP + Orthophosphate + THF-L-glutamate (R00942, EC 6.3.2.17). Catalysed by dihydrofolate synthase / folylpolyglutamate synthase: LOS86_11905.
* Folate => Tetrahydrofolate. Tetrahydrofolate + 2 NADP+ <=> Folate + 2 NADPH + 2 H+ (R00940, EC 1.5.1.3). Catalysed by dihydrofolate reductase: LOS86_12300.
* Dihydrofolate <=> Folate. Dihydrofolate + NADP+ <=> Folate + NADPH + H+ (R02236, EC 1.5.1.3). Catalysed by dihydrofolate reductase: LOS86_12300.
* Enzyme N6-(dihydrolipoyl)lysine <=> Enzyme N6-(lipoyl)lysine. Enzyme N6-(dihydrolipoyl)lysine + NAD+ <=> Enzyme N6-(lipoyl)lysine + NADH + H+ (R07618, EC 1.8.1.4). Catalysed by dihydrolipoyl dehydrogenase: lpdA (LOS86_05325), lpdA (LOS86_05685).
* L-Methionine => S-Adenosyl-L-methionine. Orthophosphate + Diphosphate + S-Adenosyl-L-methionine <=> ATP + L-Methionine + H2O (R00177, EC 2.5.1.6). Catalysed by S-adenosylmethionine synthetase: metK (LOS86_12185).
* Cob(I)alamin => Cobamide coenzyme. ATP + Cob(I)alamin <=> Triphosphate + Cobamide coenzyme (R01492, EC 2.5.1.17). Catalysed by cob(I)alamin adenosyltransferase: LOS86_08850.
* 3-(4-Hydroxyphenyl)pyruvate => Homogentisate. 3-(4-Hydroxyphenyl)pyruvate + Oxygen <=> Homogentisate + CO2 (R02521, EC 1.13.11.27). Catalysed by 4-hydroxyphenylpyruvate dioxygenase: hppD (LOS86_13325).
* L-Cysteine => [Enzyme]-S-sulfanylcysteine. [Enzyme]-cysteine + L-Cysteine <=> [Enzyme]-S-sulfanylcysteine + L-Alanine (R07460, EC 2.8.1.7). Catalysed by cysteine desulfurase: LOS86_05180.
* 7,8-Dihydrobiopterin => Tetrahydrobiopterin. Tetrahydrobiopterin + NADP+ <=> 7,8-Dihydrobiopterin + NADPH + H+ (R11765, EC 1.5.1.3). Catalysed by dihydrofolate reductase: LOS86_12300.
* THF-polyglutamate <=> THF-polyglutamate. ATP + THF-polyglutamate(n) + L-Glutamate <=> ADP + Orthophosphate + THF-polyglutamate(n+1) (R04241, EC 6.3.2.17). Catalysed by dihydrofolate synthase / folylpolyglutamate synthase: LOS86_11905.

Modules complete in this genome:
* Adenine ribonucleotide biosynthesis, IMP => ADP,ATP (M00049)
* Pyrimidine ribonucleotide biosynthesis, UMP => UDP/UTP,CDP/CTP (M00052)
* C1-unit interconversion, prokaryotes (M00140)
* NAD biosynthesis, aspartate => quinolinate => NAD (M00115)
* Coenzyme A biosynthesis, pantothenate => CoA (M00120)
* Heme biosynthesis, plants and bacteria, glutamate => heme (M00121)
* Lipoic acid biosynthesis, plants and bacteria, octanoyl-ACP => dihydrolipoyl-E2/H (M00881)
